698951.3 (emmamglass/bacterialvaginosis_interactions): Drug metabolism - cytochrome P450
Organism: Gardnerella vaginalis 75712
4 reactions and 2 genes.
The model file names no subsystems; reactions are grouped by the subsystem or pathway that their identifiers have in BiGG, VMH, KEGG or MetaCyc, so a group may be only a fragment of its pathway.
The model names genes by KEGG entries, such as gvg:HMPREF0421_20841. These are probably homologs, not this organism's own genes.

1. 2-phenyl-1,3-propanediol monocarbamate:NAD+ oxidoreductase (rxn11834_c), EC 1.1.1.1
   2-Phenyl-1,3-propanediol monocarbamate + NAD <=> 3-Carbamoyl-2-phenylpropionaldehyde + NADH + H+  (cytosol)
   Genes: gvg:HMPREF0421_20841

2. 4-hydroxy-5-phenyltetrahydro-1,3-oxazin-2-one:NAD+ oxidoreductase (rxn11838_c), EC 1.1.1.1
   4-Hydroxy-5-phenyltetrahydro-1,3-oxazin-2-one + NAD => 5-Phenyl-1,3-oxazinane-2,4-dione + NADH + H+  (cytosol)
   Genes: gvg:HMPREF0421_20841

3. alcophosphamide:NAD+ oxidoreductase (rxn11809_c), EC 1.1.1.1
   Aldophosphamide + NADH + H+ <=> Alcophosphamide + NAD  (cytosol)
   Genes: gvg:HMPREF0421_20841

4. 4-Glutathionyl Cyclophosphamide Hydrolase (rxn11808_c), EC 2.5.1.18
   GSH + Aldophosphamide <=> 4-Glutathionyl cyclophosphamide + H2O  (cytosol)
   Genes: abs:AZOBR_p1130155